One subsystem of Gut microbiome atlas model msp_0627, a genome-scale metabolic model of Bifidobacterium breve (metagenomic species pangenome msp_0627): 7 reactions.
The model file names no subsystems; reactions are grouped by the subsystem or pathway that their identifiers have in BiGG, VMH, KEGG or MetaCyc, so a group may be only a fragment of its pathway.

- NADPH + H+ + Oxidized glutathione -> NADP + 2 GSH in the cytosol. glutathione:NADP+ oxidoreductase (EC 1.6.4.2, 1.8.1.7), no gene assigned.
- H2O + GSH <-> L-Glutamate + Cys-Gly in the cytosol. glutathione hydralase (periplasmic) (EC 2.3.2.2, 3.4.11.4), no gene assigned.
- ATP + L-Glutamate + L-Cysteine -> ADP + Phosphate + H+ + gamma-Glutamylcysteine in the cytosol. L-Glutamate:L-cysteine gamma-ligase (ADP-forming) (EC 6.3.2.2), no gene assigned.
- H2O + Cys-Gly <-> Glycine + L-Cysteine in the cytosol. membrane alanyl aminopeptidase (EC 3.4.11.2, 3.4.11.1, 3.4.11.23, 3.4.13.3), no gene assigned.
- NADP + Isocitrate -> NADPH + CO2 + 2-Oxoglutarate in the cytosol. Isocitrate:NADP+ oxidoreductase (decarboxylating) (EC 1.1.1.42), no gene assigned.
- H2O + 2'-Deoxyribonucleoside diphosphate + Tryparedoxin disulfide -> 2 H+ + Ribonucleoside diphosphate + Tryparedoxin in the cytosol. 2'-deoxyribonucleoside-diphosphate:tryparedoxin-disulfide (EC 1.17.4.1), no gene assigned.
- TSH + Ribonucleoside diphosphate -> H2O + TSST + 2'-Deoxyribonucleoside diphosphate in the cytosol. 2'-deoxyribonucleoside-diphosphate:trypanothione-disulfide (EC 1.17.4.1), no gene assigned.

Subsystem: Glutathione metabolism